One subsystem of AAA028N15 (celawson87/reverseEcology), a genome-scale metabolic model of an organism or community that the file does not name: 10 reactions and 14 genes.
The model file names no subsystems; reactions are grouped by the subsystem or pathway that their identifiers have in BiGG, VMH, KEGG or MetaCyc, so a group may be only a fragment of its pathway.

1. L-Proline:NAD+ 5-oxidoreductase, EC 1.5.1.2
   NAD + L-Proline ⇌ NADH + H+ + 1-Pyrroline-5-carboxylate  (cytosol)
   Genes: AAA028N15_CDS_78

2. L-Proline:NADP+ 5-oxidoreductase, EC 1.5.1.2
   NADP + L-Proline ⇌ NADPH + H+ + 1-Pyrroline-5-carboxylate  (cytosol)
   Genes: AAA028N15_CDS_78

3. N2-Acetyl-L-ornithine:2-oxoglutarate aminotransferase, EC 2.6.1.11
   2-Oxoglutarate + N-Acetylornithine ⇌ L-Glutamate + 2-Acetamido-5-oxopentanoate  (cytosol)
   Genes: AAA028N15_CDS_863

4. ATP:L-glutamate 5-phosphotransferase, EC 2.7.2.11
   ATP + L-Glutamate + H+ ⇌ ADP + L-Glutamyl 5-phosphate  (cytosol)
   Genes: AAA028N15_CDS_917

5. L-Glutamate-5-semialdehyde:NADP+ 5-oxidoreductase (phosphorylationg), EC 1.2.1.41
   NADPH + L-Glutamyl 5-phosphate → NADP + Phosphate + L-Glutamate5-semialdehyde  (cytosol)
   Genes: AAA028N15_CDS_918

6. Acetyl-CoA:L-glutamate N-acetyltransferase, EC 2.3.1.1
   Acetyl-CoA + L-Glutamate → CoA + H+ + N-Acetyl-L-glutamate  (cytosol)
   Genes: AAA028N15_CDS_76

7. N-Carbamoylputrescine amidohydrolase, EC 3.5.1.53
   H2O + 2 H+ + N-Carbamoylputrescine → CO2 + NH3 + Putrescine  (cytosol)
   Genes: AAA028N15_CDS_525 or AAA028N15_CDS_506

8. 4-Aminobutyraldehyde:NAD+ oxidoreductase, EC 1.2.1.3
   H2O + NADP + 4-Aminobutanal → NADPH + 2 H+ + GABA  (cytosol)
   Genes: AAA028N15_CDS_621 or AAA028N15_CDS_620

9. 4-aminobutanal:NAD+ 1-oxidoreductase, EC 1.2.1.-, 1.2.1.19, 1.2.1.3
   H2O + NAD + 4-Aminobutanal → NADH + 2 H+ + GABA  (cytosol)
   Genes: (AAA028N15_CDS_257 or AAA028N15_CDS_171) or (AAA028N15_CDS_621 or AAA028N15_CDS_620)

10. Agmatine amidinohydrolase, EC 3.5.3.11
   H2O + Agmatine → Urea + Putrescine  (cytosol)
   Genes: AAA028N15_CDS_526 or AAA028N15_CDS_505 or AAA028N15_CDS_158

Subsystem: Arginine and proline metabolism